One subsystem of 861450.3 (emmamglass/ProbioticsAndWomensHealth), a genome-scale metabolic model of Megasphaera geminata F0357: 9 reactions and 9 genes.
The model file names no subsystems; reactions are grouped by the subsystem or pathway that their identifiers have in BiGG, VMH, KEGG or MetaCyc, so a group may be only a fragment of its pathway.
Identifiers like med:MELS_1753 are KEGG genes, often of other species, which seem to stand in for this genome's matching genes.

reaction | equation | compartment | EC | gene rule | PMID
5-Amino-6-(5-Phosphoribitylamino)Uracil:Nadp+ 1'-Oxidoreductase | 5-Amino-6--5-phosphoribitylaminouracil + NADP ⇌ NADPH + H+ + 5-Amino-6--5-phosphoribosylaminouracil | cytosol | 1.1.1.193 | med:MELS_1753 | -
5-amino-6-(5-phosphoribitylamino)uracil phosphatase | H2O + 5-Amino-6--5-phosphoribitylaminouracil → 4--1-D-Ribitylamino-5-aminouracil + Phosphate | cytosol | 3.1.3.-, 3.1.3.104 | vat:B7L28_00140 or vil:CFK37_11325 | -
5-amino-6-(D-ribitylamino)uracil butanedionetransferase | 4--1-D-Ribitylamino-5-aminouracil + 3-4-dihydroxy-2-butanone4-phosphate → 2 H2O + Phosphate + H+ + 6-7-Dimethyl-8--1-D-ribityllumazine | cytosol | 2.5.1.78 | meg:DKB62_00440 | -
6,7-Dimethyl-8-(1-D-ribityl)lumazine:6,7-dimethyl-8-(1-D-ribityl) | 2 6-7-Dimethyl-8--1-D-ribityllumazine + H+ → Riboflavin + 4--1-D-Ribitylamino-5-aminouracil | cytosol | 2.5.1.9 | meg:DKB62_00435 | -
ATP:riboflavin 5'-phosphotransferase | Riboflavin + ATP ⇌ FMN + ADP | cytosol | 2.7.1.26 | med:MELS_1407 or sbr:SY1_23010 | -
ATP:FMN adenylyltransferase | ATP + FMN → FAD + PPi | cytosol | 2.7.7.2 | med:MELS_1407 or sbr:SY1_23010 | -
3,4-Dihydroxy-2-butanone 4-phosphate synthase | D-Ribulose5-phosphate → 3-4-dihydroxy-2-butanone4-phosphate + Formate + H+ | cytosol | 4.1.99.12 | meg:DKB62_09435 or med:MELS_0145 | -
GTP 7,8-8,9-dihydrolase (diphosphate-forming) | 3 H2O + GTP → PPi + Formate + 3 H+ + 2,5-Diamino-6-(5'-phosphoribosylamino)-4-pyrimidineone | cytosol | 3.5.4.25 | meg:DKB62_09435 or med:MELS_0145 | -
2,5-Diamino-6-hydroxy-4-(5-phosphoribosylamino)-pyrimidine 2-aminohydrolase | 2,5-Diamino-6-(5'-phosphoribosylamino)-4-pyrimidineone + H2O + H+ → NH3 + 5-Amino-6--5-phosphoribosylaminouracil | cytosol | 3.5.4.26 | med:MELS_1753 | -

Subsystem: Riboflavin metabolism